One subsystem of B theta (franciscozorrilla/Chalmers-iGEM2018), a genome-scale metabolic model of an organism or community that the file does not name: 5 reactions.

- Phosphate + Butanoyl-CoA <-> CoA + Butanoylphosphate in the c_bth. butanoyl-CoA:phosphate butanoyltransferase (EC 2.3.1.19), no gene assigned.
- ATP + Butanoic acid <-> ADP + Butanoylphosphate in the c_bth. ATP:butanoate 1-phosphotransferase (EC 2.7.2.7), no gene assigned.
- Thiamine diphosphate + 2-Acetolactate -> Pyruvate + 2-(alpha-Hydroxyethyl)thiamine diphosphate in the c_bth. 2-Acetolactate pyruvate-lyase (carboxylating) (EC 2.2.1.6), no gene assigned.
- H+ + NADH + Butanal <-> NAD+ + 1-Butanol in the c_bth. rxn02527 (EC 1.1.1.-), no gene assigned.
- H+ + NADPH + Butanal <-> NADP+ + 1-Butanol in the c_bth. rxn02528 (EC 1.1.1.-), no gene assigned.

Subsystem: Butanoate metabolism